bin_013 (David-Lee86/min-com-choc): urate conversion to allantoin II
Organism: an organism or community that the file does not name
3 reactions and 3 genes.

1. FAD-dependent urate hydroxylase (RXN-11186)
   urate + NADH + H+ + dioxygen -> (S)-5-hydroxyisourate + NAD+ + H2O  (cytosol)
   Genes: bin_013_contig36_134157_135074_+

2. 5-Hydroxyisourate amidohydrolase (3.5.2.17-RXN)
   (S)-5-hydroxyisourate + H2O -> (S)-2-oxo-4-hydroxy-4-carboxy-5-ureidoimidazoline + H+  (cytosol)
   Genes: bin_013_contig69_35893_36228_+

3. rxn04456 (RXN-6201)
   H+ + (S)-2-oxo-4-hydroxy-4-carboxy-5-ureidoimidazoline -> (S)-(+)-allantoin + CO2  (cytosol)
   Genes: bin_013_contig69_35404_35694_+

Genes: bin_013_contig69_35893_36228_+, bin_013_contig69_35404_35694_+, bin_013_contig36_134157_135074_+